Pathway: Metabolic pathways - Cyprinodon tularosa (White Sands pupfish) (part 12 of 14)
KEGG pathway ctul01100
Organism: Cyprinodon tularosa (White Sands pupfish) (Eukaryotes > Animals > Fishes > other Teleostei)
The steps and any description are KEGG's general ones. This genome's genes are matched to them by orthology.

Further reactions
- GM1b <=> GD1c. CMP-N-acetylneuraminate + GM1b <=> CMP + GD1c (R05958). Catalysed by alpha-N-acetyl-neuraminate alpha-2,8-sialyltransferase (sialyltransferase 8E): st8sia5.
- Lactosylceramide <=> Lactosylceramide sulfate. 3'-Phosphoadenylyl sulfate + Lactosylceramide <=> Adenosine 3',5'-bisphosphate + Lactosylceramide sulfate (R12960, EC 2.8.2.11). Catalysed by galactosylceramide sulfotransferase: gal3st1a, gal3st1b.
- Lactosylceramide sulfate <=> Gangliotriaosylceramide-II3 sulfate. UDP-N-acetyl-D-galactosamine + Lactosylceramide sulfate <=> UDP + Gangliotriaosylceramide-II3 sulfate (R12962, EC 2.4.1.92). Catalysed by (N-Acetylneuraminyl)-galactosylglucosylceramide N-acetylgalactosaminyltransferase: b4galnt1b, 119782168.
- Lactosylceramide sulfate <=> Gangliotriaosylceramide-II3 sulfate. Gangliotriaosylceramide-II3 sulfate + H2O <=> Lactosylceramide sulfate + N-Acetyl-D-galactosamine (R12963, EC 3.2.1.52). Catalysed by hexosaminidase: hexa, hexb.
- Lactosylceramide <=> Lactosylceramide sulfate. Lactosylceramide sulfate + H2O <=> Lactosylceramide + Sulfate (R12961, EC 3.1.6.8). Catalysed by arylsulfatase A: arsa.
- Glutathione <=> Cys-Gly. Glutathione + H2O <=> Cys-Gly + L-Glutamate (R00494, EC 3.4.19.13). Catalysed by gamma-glutamyltranspeptidase / glutathione hydrolase: 119772513, 119774132, 119790743; gamma-glutamyltranspeptidase / glutathione hydrolase / leukotriene-C4 hydrolase: ggt1a (119782383), 119782388, 119782412, ggt5b (119788899), ggt1b (119788927).
- Cys-Gly <=> Glycine + L-Cysteine. Cys-Gly + H2O <=> L-Cysteine + Glycine (R00899, EC 3.4.11.1, 3.4.11.2). Catalysed by leucyl aminopeptidase: zgc:152830 (119778116); aminopeptidase N: 119776175, 119776176, 119793445, 119793446, 119797358, 119797376; cytosol aminopeptidase: lap3 (119774410).
- Glutathione <=> (5-L-Glutamyl)-L-amino acid. Glutathione + L-Amino acid <=> Cys-Gly + (5-L-Glutamyl)-L-amino acid (R01262, EC 2.3.2.2). Catalysed by gamma-glutamyltranspeptidase / glutathione hydrolase: 119772513, 119774132, 119790743; gamma-glutamyltranspeptidase / glutathione hydrolase / leukotriene-C4 hydrolase: ggt1a, 119782388, 119782412, ggt5b, ggt1b.
- (5-L-Glutamyl)-L-amino acid <=> 5-Oxoproline. (5-L-Glutamyl)-L-amino acid <=> 5-Oxoproline + L-Amino acid (R03749, EC 4.3.2.9). Catalysed by gamma-glutamylcyclotransferase: ggctb, ggcta.
- Glutathione <=> R-S-Glutathione. RX + Glutathione <=> Halide + R-S-Glutathione (R03522, EC 2.5.1.18). Catalysed by glutathione S-transferase: 119774166, 119775137, 119776076, 119782172, gstr (119784652), 119784653, 119784654, 119784661, 119784662, mgst3b (119788395), mgst3a (119789926), gsta.1 (119790688), 119790849, 119790868, mgst2 (119791842), gstt1b (119795825), 119797062, 119797437, 119797459; glutathione S-transferase kappa 1: 119782959; glutathione transferase: lancl1 (119780805).
- R-S-Glutathione <=> R-S-Cysteinylglycine. R-S-Glutathione + H2O <=> R-S-Cysteinylglycine + L-Glutamate (R03916, EC 2.3.2.2). Catalysed by gamma-glutamyltranspeptidase / glutathione hydrolase: 119772513, 119774132, 119790743; gamma-glutamyltranspeptidase / glutathione hydrolase / leukotriene-C4 hydrolase: ggt1a, 119782388, 119782412, ggt5b, ggt1b.
- R-S-Cysteinylglycine <=> S-Substituted L-cysteine. R-S-Cysteinylglycine + H2O <=> S-Substituted L-cysteine + Glycine (R04951, EC 3.4.11.1, 3.4.11.2). Catalysed by leucyl aminopeptidase: zgc:152830; aminopeptidase N: 119776175, 119776176, 119793445, 119793446, 119797358, 119797376; cytosol aminopeptidase: lap3.
- S-Substituted L-cysteine <=> S-Substituted N-acetyl-L-cysteine. Acetyl-CoA + S-Substituted L-cysteine <=> CoA + S-Substituted N-acetyl-L-cysteine (R04950, EC 2.3.1.80). Catalysed by N-acetyltransferase 8: 119777220, 119779708, 119779709, nat8l2 (119788653).
- Glutathione disulfide <=> Glutathione. 2 Glutathione + NADP+ <=> Glutathione disulfide + NADPH + H+ (R00115, EC 1.8.1.7). Catalysed by glutathione reductase (NADPH): gsr (119797023).
- Glutathione <=> 5-Oxoproline + Cys-Gly. Glutathione <=> Cys-Gly + 5-Oxoproline (R11861, EC 4.3.2.7). Catalysed by glutathione-specific gamma-glutamylcyclotransferase: chac2 (119781894), 119787559, chac1 (119788689).
- Glutathione disulfide <=> Glutathione. Hydrogen peroxide + 2 Glutathione <=> Glutathione disulfide + 2 H2O (R00274, EC 1.11.1.9). Catalysed by glutathione peroxidase: gpx9 (119774948), 119775103, gpx8 (119778190), gpx1b (119780076), gpx3 (119783191), gpx7 (119784809), gpx2 (119787482).
- Glutathione disulfide <=> Glutathione. Insulin + 2 Glutathione <=> Reduced insulin + Glutathione disulfide (R02824, EC 1.8.4.2). Catalysed by protein-disulfide reductase (glutathione): txndc12 (119787858).
- Glutathione disulfide <=> Glutathione. Lipid hydroperoxide + 2 Glutathione <=> Lipid + Glutathione disulfide + 2 H2O (R03167, EC 1.11.1.12). Catalysed by phospholipid-hydroperoxide glutathione peroxidase: 119773700, gpx4a (119790048).
- Glutathione disulfide <=> Glutathione. Protein dithiol + Glutathione disulfide <=> Protein disulfide + 2 Glutathione (R03915, EC 1.8.4.2). Catalysed by protein-disulfide reductase (glutathione): txndc12.
- Glutathione disulfide <=> Glutathione. 2 Glutathione + ROOH <=> Glutathione disulfide + H2O + ROH (R12578, EC 1.11.1.27). Catalysed by peroxiredoxin 6: 119772329, prdx6.
- Lc4Cer <=> 3'-isoLM1. CMP-N-acetylneuraminate + Lc4Cer <=> CMP + 3'-isoLM1 (R06153, EC 2.4.3.6). Catalysed by N-acetyllactosaminide alpha-2,3-sialyltransferase (sialyltransferase 6): st3gal3b (119773125); beta-galactoside alpha-2,3-sialyltransferase (sialyltransferase 4C): st3gal4 (119776705).
- Paragloboside <=> nLc5Cer. UDP-N-acetyl-D-glucosamine + Paragloboside <=> UDP + nLc5Cer (R05975, EC 2.4.1.149). Catalysed by N-acetyllactosaminide beta-1,3-N-acetylglucosaminyltransferase: 119772069, 119778427, 119778428, b3gnt2a (119778665), b3gnt2b (119798099); beta-1,3-N-acetylglucosaminyltransferase 3: 119773651, 119786226, 119786238, 119787603, 119787742, 119790866.
- nLc5Cer <=> nLc6Cer. UDP-D-galactose + nLc5Cer <=> UDP + nLc6Cer (R06033, EC 2.4.1.-). Catalysed by beta-1,4-galactosyltransferase 1: b4galt1l, 119784620, 119787615; beta-1,4-galactosyltransferase 3: b4galt3, si:dkey-199f5.8; beta-1,4-galactosyltransferase 4: b4galt4.
- IV2Fuc-nLc4Cer <=> III3,IV2Fuc-nLc4Cer. GDP-L-fucose + IV2Fuc-nLc4Cer <=> GDP + III3,IV2Fuc-nLc4Cer (R06095, EC 2.4.1.152, 2.4.1.-). Catalysed by 4-galactosyl-N-acetylglucosaminide 3-alpha-L-fucosyltransferase: 119775109, 119775123, fut9a (119775134), 119775173; galactoside alpha-1,3-fucosyltransferase 4: 119797297.
- Paragloboside <=> III3Fuc-nLc4Cer. GDP-L-fucose + Paragloboside <=> GDP + III3Fuc-nLc4Cer (R06025, EC 2.4.1.152, 2.4.1.-). Catalysed by 4-galactosyl-N-acetylglucosaminide 3-alpha-L-fucosyltransferase: 119775109, 119775123, fut9a, 119775173; galactoside alpha-1,3-fucosyltransferase 4: 119797297.
- L-Fucose <=> L-Fucono-1,5-lactone. L-Fucose + NAD+ <=> L-Fucono-1,5-lactone + NADH + H+ (R08926, EC 1.1.1.122). Catalysed by D-threo-aldose 1-dehydrogenase: hsd17b14.
- Dolichyl diphosphate <=> Dolichyl phosphate. Dolichyl diphosphate + H2O <=> Dolichyl phosphate + Orthophosphate (R01004, EC 3.6.1.43). Catalysed by dolichyldiphosphatase: dolpp1 (119776587).
- Peptide <=> L-Proline. Peptide + H2O <=> L-Proline + Peptide (R00135, EC 3.4.11.5). Catalysed by cytosol aminopeptidase: lap3.
- Pyridoxal <=> Pyridoxal phosphate. Pyridoxal phosphate + H2O <=> Pyridoxal + Orthophosphate (R00173, EC 3.1.3.74). Catalysed by pyridoxal phosphatase: 119798584; pyridoxal phosphate phosphatase PHOSPHO2: phospho2.
- P1,P3-Bis(5'-adenosyl) triphosphate <=> ADP. P1,P3-Bis(5'-adenosyl) triphosphate + H2O <=> ADP + AMP (R00187, EC 3.6.1.29). Catalysed by ectonucleotide pyrophosphatase/phosphodiesterase family member 4: enpp4 (119789716).
- 4-Hydroxy-2-oxoglutarate <=> Glyoxylate. 4-Hydroxy-2-oxoglutarate <=> Pyruvate + Glyoxylate (R00470, EC 4.1.3.16). Catalysed by 4-hydroxy-2-oxoglutarate aldolase: hoga1.
- L-Asparagine <=> L-Aspartate. L-Asparagine + H2O <=> L-Aspartate + Ammonia (R00485, EC 3.5.1.1). Catalysed by L-asparaginase / beta-aspartyl-peptidase: asrgl1 (119789700), 119790742, 119790751, 119790753.
- L-Asparagine <=> L-Aspartate. ATP + L-Aspartate + L-Glutamine + H2O <=> AMP + Diphosphate + L-Asparagine + L-Glutamate (R00578, EC 6.3.5.4). Catalysed by asparagine synthase (glutamine-hydrolysing): asns (119783322).
- ITP <=> IDP. ITP + H2O <=> IDP + Orthophosphate (R00719, EC 3.6.1.5). Catalysed by apyrase: entpd3, entpd1.
- IDP <=> IMP. IDP + H2O <=> IMP + Orthophosphate (R00961, EC 3.6.1.5, 3.6.1.6, 3.6.1.64). Catalysed by apyrase: entpd3, entpd1; ectonucleoside triphosphate diphosphohydrolase 5/6: 119784169, entpd5a, entpd6; soluble calcium-activated nucleotidase 1: cant1a, cant1b; ectonucleoside triphosphate diphosphohydrolase 4: entpd4; U8 snoRNA-decapping enzyme: zgc:103759 (119772913).
- ITP <=> IMP. ITP + H2O <=> IMP + Diphosphate (R00720, EC 3.6.1.66). Catalysed by XTP/dITP diphosphohydrolase: itpa.
- ITP <=> IDP. ATP + IDP <=> ADP + ITP (R00722, EC 2.7.4.6). Catalysed by nucleoside-diphosphate kinase: 119778519, nme4, nme3, nme6, nme7, 119796912; adenylate/nucleoside-diphosphate kinase: ak9.
- Ethanol <=> Acetaldehyde. Ethanol + NADP+ <=> Acetaldehyde + NADPH + H+ (R00746, EC 1.1.1.2). Catalysed by alcohol dehydrogenase (NADP+): akr1a1a, akr1a1b.
- Ethanol <=> Acetaldehyde. Ethanol + NAD+ <=> Acetaldehyde + NADH + H+ (R00754, EC 1.1.1.1). Catalysed by S-(hydroxymethyl)glutathione dehydrogenase / alcohol dehydrogenase: 119772619, 119772632, 119776333, 119776336, 119776337.
- D-Sorbitol <=> D-Fructose. D-Sorbitol + NAD+ <=> D-Fructose + NADH + H+ (R00875, EC 1.1.1.14). Catalysed by L-iditol 2-dehydrogenase: sord.
- P1,P4-Bis(5'-uridyl) tetraphosphate <=> UTP. P1,P4-Bis(5'-uridyl) tetraphosphate + H2O <=> UTP + UMP (R00969, EC 3.6.1.17). Catalysed by bis(5'-nucleosidyl)-tetraphosphatase: nudt2.
- Dolichyl phosphate D-mannose <=> GDP-mannose + Dolichyl phosphate. GDP-mannose + Dolichyl phosphate <=> GDP + Dolichyl phosphate D-mannose (R01009, EC 2.4.1.83). Catalysed by dolichol-phosphate mannosyltransferase: dpm1 (119776750); dolichol phosphate-mannose biosynthesis regulatory protein: dpm2; dolichol-phosphate mannosyltransferase subunit 3: dpm3 (119779608).
- D-Ribose <=> D-Ribose 5-phosphate. ATP + D-Ribose <=> ADP + D-Ribose 5-phosphate (R01051, EC 2.7.1.15). Catalysed by ribokinase: rbks (119783524).
- ADP-ribose <=> D-Ribose 5-phosphate. ADP-ribose + H2O <=> AMP + D-Ribose 5-phosphate (R01054, EC 3.6.1.13, 3.6.1.53). Catalysed by manganese-dependent ADP-ribose/CDP-alcohol diphosphatase: adprm (119796022); ADP-ribose diphosphatase / 8-oxo-dGDP phosphatase / ADP-D-ribose pyrophosphorylase: nudt5 (119794458); ADP-ribose diphosphatase: nudt9 (119781781).
- Histamine <=> L-Histidine. L-Histidine <=> Histamine + CO2 (R01167, EC 4.1.1.22). Catalysed by histidine decarboxylase: hdc (119771729).
- P1,P4-Bis(5'-guanosyl) tetraphosphate <=> GTP. P1,P4-Bis(5'-guanosyl) tetraphosphate + H2O <=> GTP + GMP (R01232, EC 3.6.1.17). Catalysed by bis(5'-nucleosidyl)-tetraphosphatase: nudt2.
- 2-Oxosuccinamate <=> Oxaloacetate. 2-Oxosuccinamate + H2O <=> Oxaloacetate + Ammonia (R00348, EC 3.5.1.3). Catalysed by omega-amidase: nit2.
- Acyl-[acyl-carrier protein] <=> trans-2,3-Dehydroacyl-[acyl-carrier protein]. Acyl-[acyl-carrier protein] + NADP+ <=> trans-2,3-Dehydroacyl-[acyl-carrier protein] + NADPH + H+ (R01404, EC 1.3.1.-). Catalysed by fatty acid synthase, animal type: fasn; mitochondrial enoyl-[acyl-carrier protein] reductase / trans-2-enoyl-CoA reductase: mecr.
- D-Xylose <=> D-Xylonolactone. D-Xylose + NADP+ <=> D-Xylonolactone + NADPH + H+ (R01430, EC 1.1.1.179). Catalysed by dihydrodiol dehydrogenase / D-xylose 1-dehydrogenase (NADP): 119795117, 119795140, dhdh.1 (119795142).
- D-Xylose <=> Xylitol. Xylitol + NADP+ <=> D-Xylose + NADPH + H+ (R01431, EC 1.1.1.21). Catalysed by aldehyde reductase: 119795742.
- Cob(I)alamin <=> Cobamide coenzyme. ATP + Cob(I)alamin <=> Triphosphate + Cobamide coenzyme (R01492, EC 2.5.1.17). Catalysed by cob(I)alamin adenosyltransferase: mmab.
- Deoxycytidine <=> dCMP. dCMP + H2O <=> Deoxycytidine + Orthophosphate (R01664, EC 3.1.3.5, 3.1.3.89). Catalysed by 5'-nucleotidase: 119771546, 119771547, nt5c1bb, nt5c2l1, nt5c2a, 119780170, 119785224, nt5c2b, 119789533; 5'-deoxynucleotidase: hddc2; 5'-nucleotidase: 119779331.
- Deoxycytidine <=> dCMP. ATP + Deoxycytidine <=> ADP + dCMP (R01666, EC 2.7.1.74). Catalysed by deoxycitidine/deoxyadenosine/deoxyguanosine kinase: 119785585, dck.
- Pyridoxal <=> 4-Pyridoxate. Pyridoxal + Oxygen + H2O <=> 4-Pyridoxate + Hydrogen peroxide (R01709, EC 1.2.3.1). Catalysed by aldehyde oxidase: aox6.
- Pyridoxal <=> Pyridoxamine. Pyridoxamine + H2O + Oxygen <=> Pyridoxal + Ammonia + Hydrogen peroxide (R01710, EC 1.4.3.5). Catalysed by pyridoxamine 5'-phosphate oxidase: pnpo.
- Pyridoxal <=> Pyridoxine. Pyridoxine + Oxygen <=> Pyridoxal + Hydrogen peroxide (R01711, EC 1.4.3.5). Catalysed by pyridoxamine 5'-phosphate oxidase: pnpo.
- (R)-S-Lactoylglutathione <=> (R)-Lactate. (R)-S-Lactoylglutathione + H2O <=> Glutathione + (R)-Lactate (R01736, EC 3.1.2.6). Catalysed by hydroxyacylglutathione hydrolase: 119798370.
- D-Sorbitol <=> alpha-D-Glucose. D-Sorbitol + NADP+ <=> alpha-D-Glucose + NADPH + H+ (R01787, EC 1.1.1.21). Catalysed by aldehyde reductase: 119795742.
- Sedoheptulose <=> Sedoheptulose 7-phosphate. ATP + Sedoheptulose <=> ADP + Sedoheptulose 7-phosphate (R01844, EC 2.7.1.14). Catalysed by sedoheptulokinase: shpk (119791489).
- D-Glucosamine <=> D-Glucosamine 6-phosphate. ATP + D-Glucosamine <=> ADP + D-Glucosamine 6-phosphate (R01961, EC 2.7.1.1). Catalysed by hexokinase: hk2, 119785492, 119789607, 119789608, 119796490.
- Histamine <=> Imidazole-4-acetaldehyde. Histamine + Oxygen + H2O <=> Imidazole-4-acetaldehyde + Ammonia + Hydrogen peroxide (R02150, EC 1.4.3.22). Catalysed by diamine oxidase: aoc1.
- Imidazole-4-acetaldehyde <=> Imidazole-4-acetate. Imidazole-4-acetaldehyde + NAD+ + H2O <=> Imidazole-4-acetate + NADH + H+ (R04065, EC 1.2.1.3). Catalysed by aldehyde dehydrogenase (NAD+): aldh16a1, 119792163, aldh3a2b, 119796157, 119796160; aldehyde dehydrogenase family 9 member A1: aldh9a1b, aldh9a1a.1; aldehyde dehydrogenase family 7 member A1: aldh7a1.
- Histamine <=> N-Methylhistamine. S-Adenosyl-L-methionine + Histamine <=> S-Adenosyl-L-homocysteine + N-Methylhistamine (R02155, EC 2.1.1.8). Catalysed by histamine N-methyltransferase: 119776831.
- N-Methylhistamine <=> Methylimidazole acetaldehyde. N-Methylhistamine + H2O + Oxygen <=> Methylimidazole acetaldehyde + Ammonia + Hydrogen peroxide (R04674, EC 1.4.3.22, 1.4.3.4). Catalysed by monoamine oxidase: si:ch211-127i16.2, maoa; diamine oxidase: aoc1.
- Methylimidazole acetaldehyde <=> Methylimidazoleacetic acid. Methylimidazole acetaldehyde + NAD+ + H2O <=> Methylimidazoleacetic acid + NADH + H+ (R04996, EC 1.2.1.5). Catalysed by aldehyde dehydrogenase (NAD(P)+): aldh3b4, aldh3b1.
- 5alpha-Pregnane-3,20-dione <=> Progesterone. 5alpha-Pregnane-3,20-dione + NADP+ <=> Progesterone + NADPH + H+ (R02208, EC 1.3.1.22). Catalysed by 3-oxo-5-alpha-steroid 4-dehydrogenase 1: srd5a1; 3-oxo-5-alpha-steroid 4-dehydrogenase 2: 119782874, srd5a2a; 3-oxo-5-alpha-steroid 4-dehydrogenase 3 / polyprenol reductase: srd5a3.
- Prostaglandin H2 <=> Prostaglandin G2. Prostaglandin H2 + Acceptor + H2O <=> Prostaglandin G2 + Reduced acceptor (R00073, EC 1.14.99.1). Catalysed by prostaglandin-endoperoxide synthase 1: pdcl (119776568), ptgs1 (119793110); prostaglandin-endoperoxide synthase 2: ptgs2b (119787704).
- Prostaglandin G2 <=> Arachidonate. Arachidonate + 2 Oxygen <=> Prostaglandin G2 (R01590, EC 1.14.99.1). Catalysed by prostaglandin-endoperoxide synthase 1: pdcl, ptgs1; prostaglandin-endoperoxide synthase 2: ptgs2b.
- Arachidonate <=> Phosphatidylcholine. Phosphatidylcholine + H2O <=> 1-Acyl-sn-glycero-3-phosphocholine + Arachidonate (R01317, EC 3.1.1.4). Catalysed by secretory phospholipase A2: 119772054, 119773916, pla2g12a, 119779342, pla2g12b, pla2g1b, 119783914, 119784418, zgc:92162, proca1; phospholipase B1, membrane-associated: 119771571, plb1, si:dkey-177p2.18; cytosolic phospholipase A2: zmp:0000000629, pla2g4ab; calcium-independent phospholipase A2: pla2g6; HRAS-like suppressor 3: 119782361, 119782363, 119782364, 119782402, rarres3l, plaat1l, 119796217.
- Arachidonate <=> 12(S)-HPETE. Arachidonate + Oxygen <=> 12(S)-HPETE (R01596, EC 1.13.11.31). Catalysed by arachidonate 12-lipoxygenase: alox12 (119775005).
- 12(S)-HPETE <=> Hepoxilin A3 (R07039, EC 5.4.4.7). Catalysed by hydroperoxy icosatetraenoate dehydratase/isomerase: 119795946.
- 12(S)-HPETE <=> Hepoxilin B3 (R07040, EC 5.4.4.7). Catalysed by hydroperoxy icosatetraenoate dehydratase/isomerase: 119795946.
- Arachidonate <=> 14,15-EET. Arachidonate + Oxygen + NADPH + H+ <=> 14,15-EET + NADP+ + H2O (R07048, EC 1.14.14.1). Catalysed by cytochrome P450 family 2 subfamily J: 119777086, 119790019, 119790034.
- 14,15-EET <=> 14,15-DHET. 14,15-EET + H2O <=> 14,15-DHET (R07108, EC 3.3.2.10). Catalysed by soluble epoxide hydrolase / lipid-phosphate phosphatase: ephx2.
- Arachidonate <=> 11,12-EET. Arachidonate + Oxygen + NADPH + H+ <=> 11,12-EET + NADP+ + H2O (R07050, EC 1.14.14.1). Catalysed by cytochrome P450 family 2 subfamily J: 119777086, 119790019, 119790034.
- 11,12-EET <=> 11,12-DHET. 11,12-EET + H2O <=> 11,12-DHET (R07109, EC 3.3.2.10). Catalysed by soluble epoxide hydrolase / lipid-phosphate phosphatase: ephx2.
- Arachidonate <=> 8,9-EET. Arachidonate + Oxygen + NADPH + H+ <=> 8,9-EET + NADP+ + H2O (R07051, EC 1.14.14.1). Catalysed by cytochrome P450 family 2 subfamily J: 119777086, 119790019, 119790034.
- 8,9-EET <=> 8,9-DHET. 8,9-EET + H2O <=> 8,9-DHET (R07110, EC 3.3.2.10). Catalysed by soluble epoxide hydrolase / lipid-phosphate phosphatase: ephx2.
- Arachidonate <=> 5,6-EET. Arachidonate + Oxygen + NADPH + H+ <=> 5,6-EET + NADP+ + H2O (R07052, EC 1.14.14.1). Catalysed by cytochrome P450 family 2 subfamily J: 119777086, 119790019, 119790034.
- 5,6-EET <=> 5,6-DHET. 5,6-EET + H2O <=> 5,6-DHET (R07111, EC 3.3.2.10). Catalysed by soluble epoxide hydrolase / lipid-phosphate phosphatase: ephx2.
- Arachidonate <=> 8(S)-HPETE. Arachidonate + Oxygen <=> 8(S)-HPETE (R07053, EC 1.13.11.-). Catalysed by arachidonate 15-lipoxygenase (second type) / 8-lipoxygenase (S-type): 119773828, zgc:152891 (119781209), 119794445, 119794446, 119794447.
- Prostaglandin H2 <=> Prostaglandin I2 (R02267, EC 5.3.99.4). Catalysed by prostacyclin synthase: ptgis (119772186), 119779959.
- Prostaglandin D2 <=> Prostaglandin H2. Prostaglandin H2 <=> Prostaglandin D2 (R02266, EC 5.3.99.2). Catalysed by prostaglandin-H2 D-isomerase: 119772519.
- Thromboxane A2 <=> Prostaglandin H2. Prostaglandin H2 <=> Thromboxane A2 (R02268, EC 5.3.99.5). Catalysed by thromboxane-A synthase: tbxas1 (119787246).
- Nicotinamide-beta-riboside <=> Nicotinamide. Nicotinamide-beta-riboside + Orthophosphate <=> Nicotinamide + alpha-D-Ribose 1-phosphate (R02294, EC 2.4.2.1). Catalysed by purine-nucleoside phosphorylase: pnp5b, pnp4a, pnp4b, pnp5a, pnp6.
- Nicotinamide-beta-riboside <=> Nicotinamide D-ribonucleotide. Nicotinamide D-ribonucleotide + H2O <=> Nicotinamide-beta-riboside + Orthophosphate (R02323, EC 3.1.3.5). Catalysed by 5'-nucleotidase: 119771546, 119771547, nt5c1bb, nt5c2l1, nt5c2a, 119780170, 119785224, nt5c2b, 119789533; 5'-nucleotidase: 119779331.
- Nicotinamide D-ribonucleotide <=> NAD+. NAD+ + H2O <=> AMP + Nicotinamide D-ribonucleotide (R00103, EC 3.6.1.22, 3.6.1.9). Catalysed by ectonucleotide pyrophosphatase/phosphodiesterase family member 1/3: 119779896, enpp1; NAD+ diphosphatase: nudt12, nudt13.
- Nicotinamide D-ribonucleotide <=> NAD+. ATP + Nicotinamide D-ribonucleotide <=> Diphosphate + NAD+ (R00137, EC 2.7.7.1, 2.7.7.18). Catalysed by nicotinamide mononucleotide adenylyltransferase: nmnat2, nmnat3, 119797091.
- Nicotinamide D-ribonucleotide <=> Nicotinamide. Nicotinamide D-ribonucleotide + Diphosphate <=> Nicotinamide + 5-Phospho-alpha-D-ribose 1-diphosphate (R01271, EC 2.4.2.12). Catalysed by nicotinamide phosphoribosyltransferase: nampt2 (119772608), nampt1 (119776346).
- Nicotinamide-beta-riboside <=> Nicotinamide D-ribonucleotide. ATP + Nicotinamide-beta-riboside <=> ADP + Nicotinamide D-ribonucleotide (R02324, EC 2.7.1.22). Catalysed by nicotinamide/nicotinate riboside kinase: mibp2, mibp, nmrk2, nmrk1.
- Bilirubin <=> Bilirubin beta-diglucuronide. 2 UDP-glucuronate + Bilirubin <=> 2 UDP + Bilirubin beta-diglucuronide (R02389, EC 2.4.1.17). Catalysed by glucuronosyltransferase: 119775950, 119776834, 119776865, 119776866, 119776868, 119779221, 119779222, 119787365, 119792911, 119792955, 119793000, 119793368, 119795798, ugt5g1, 119796251, 119797364, 119797921, 119797922, 119797928, 119797931, 119797933.
- Bilirubin <=> Biliverdin. Bilirubin + NAD+ <=> Biliverdin + NADH + H+ (R02391, EC 1.3.1.24). Catalysed by biliverdin reductase: blvra (119781479); biliverdin reductase / flavin reductase: blvrb (119796633).
- Bilirubin <=> Biliverdin. Bilirubin + NADP+ <=> Biliverdin + NADPH + H+ (R02393, EC 1.3.1.24). Catalysed by biliverdin reductase: blvra; biliverdin reductase / flavin reductase: blvrb.
- Cysteamine <=> Hypotaurine. Cysteamine + Oxygen <=> Hypotaurine (R02467, EC 1.13.11.19). Catalysed by cysteamine dioxygenase: 119787357, adoa (119795757).
- Deoxycytidine <=> Deoxyuridine. Deoxycytidine + H2O <=> Deoxyuridine + Ammonia (R02485, EC 3.5.4.5). Catalysed by cytidine deaminase: zgc:103586, 119791741.
- Deoxyuridine <=> dUMP. ATP + Deoxyuridine <=> ADP + dUMP (R02099, EC 2.7.1.21). Catalysed by thymidine kinase: tk1, tk2.
- Deoxyuridine <=> dUMP. dUMP + H2O <=> Deoxyuridine + Orthophosphate (R02102, EC 3.1.3.5, 3.1.3.89). Catalysed by 5'-nucleotidase: 119771546, 119771547, nt5c1bb, nt5c2l1, nt5c2a, 119780170, 119785224, nt5c2b, 119789533; 5'-deoxynucleotidase: hddc2; 5'-nucleotidase: 119779331.
- Deoxyuridine <=> Uracil. Deoxyuridine + Orthophosphate <=> Uracil + 2-Deoxy-D-ribose 1-phosphate (R02484, EC 2.4.2.3, 2.4.2.4, 2.4.2.1). Catalysed by uridine phosphorylase: upp1, upp2; thymidine phosphorylase: 119796571; purine-nucleoside phosphorylase: pnp5b, pnp4a, pnp4b, pnp5a, pnp6.
- (R)-Lactaldehyde <=> Methylglyoxal. (R)-Lactaldehyde + NAD+ <=> Methylglyoxal + NADH + H+ (R02527, EC 1.1.1.79). Catalysed by glyoxylate/hydroxypyruvate reductase: grhpra, grhprb.
- (R)-S-Lactoylglutathione <=> Methylglyoxal. (R)-S-Lactoylglutathione <=> Glutathione + Methylglyoxal (R02530, EC 4.4.1.5). Catalysed by lactoylglutathione lyase: glo1 (119776159).
- Prostaglandin F2alpha <=> Prostaglandin E2. Prostaglandin F2alpha + NADP+ <=> Prostaglandin E2 + NADPH + H+ (R02581, EC 1.1.1.184, 1.1.1.189). Catalysed by carbonyl reductase 1: cbr1.
- Prostaglandin E2 <=> Prostaglandin H2. Prostaglandin H2 <=> Prostaglandin E2 (R02265, EC 5.3.99.3). Catalysed by microsomal prostaglandin-E synthase 2: ptgesl (119797440); microsomal prostaglandin-E synthase 1: ptges (119798989); cytosolic prostaglandin-E synthase: 119774091, ptges3a (119782258).
- N-Trimethyl-2-aminoethylphosphonate <=> CMP-N-trimethyl-2-aminoethylphosphonate. CTP + N-Trimethyl-2-aminoethylphosphonate <=> Diphosphate + CMP-N-trimethyl-2-aminoethylphosphonate (R02590, EC 2.7.7.15). Catalysed by choline-phosphate cytidylyltransferase: pcyt1aa, pcyt1bb, pcyt1ba.
- CMP-N-trimethyl-2-aminoethylphosphonate <=> Diacylglyceryl-N-trimethyl-2-aminoethylphosphonate. CMP-N-trimethyl-2-aminoethylphosphonate + 1,2-Diacyl-sn-glycerol <=> CMP + Diacylglyceryl-N-trimethyl-2-aminoethylphosphonate (R04922, EC 2.7.8.2). Catalysed by diacylglycerol cholinephosphotransferase: chpt1; choline/ethanolamine phosphotransferase: cept1b.
- beta-D-Fructose 2,6-bisphosphate <=> beta-D-Fructose 6-phosphate. beta-D-Fructose 2,6-bisphosphate + H2O <=> beta-D-Fructose 6-phosphate + Orthophosphate (R02731, EC 3.1.3.46). Catalysed by 6-phosphofructo-2-kinase / fructose-2,6-biphosphatase 3: pfkfb3 (119794470); fructose-2,6-bisphosphatase: tigara (119789155), tigarb (119793171).
- beta-D-Fructose 6-phosphate <=> alpha-D-Glucose 6-phosphate. alpha-D-Glucose 6-phosphate <=> beta-D-Fructose 6-phosphate (R02740, EC 5.3.1.9). Catalysed by glucose-6-phosphate isomerase: gpia, gpib.
- 2-Deoxy-D-ribose 1-phosphate <=> 2-Deoxy-D-ribose 5-phosphate (R02749, EC 5.4.2.7). Catalysed by phosphoglucomutase / phosphopentomutase: pgm2.
- 2-Deoxy-D-ribose 5-phosphate <=> D-Glyceraldehyde 3-phosphate. 2-Deoxy-D-ribose 5-phosphate <=> D-Glyceraldehyde 3-phosphate + Acetaldehyde (R01066, EC 4.1.2.4). Catalysed by deoxyribose-phosphate aldolase: dera (119776453).
- 2-Deoxy-D-ribose 5-phosphate <=> Deoxyribose. 2-Deoxy-D-ribose 5-phosphate + ADP <=> Deoxyribose + ATP (R02750, EC 2.7.1.15). Catalysed by ribokinase: rbks.
- 3-Oxoacyl-[acyl-carrier protein] <=> (3R)-3-Hydroxyacyl-[acyl-carrier protein]. (3R)-3-Hydroxyacyl-[acyl-carrier protein] + NADP+ <=> 3-Oxoacyl-[acyl-carrier protein] + NADPH + H+ (R02767, EC 1.1.1.-). Catalysed by carbonyl reductase 4 / 3-oxoacyl-[acyl-carrier protein] reductase beta subunit: cbr4.
- (3R)-3-Hydroxyacyl-[acyl-carrier protein] <=> trans-2,3-Dehydroacyl-[acyl-carrier protein]. (3R)-3-Hydroxyacyl-[acyl-carrier protein] <=> trans-2,3-Dehydroacyl-[acyl-carrier protein] + H2O (R10208, EC 4.2.1.-). Catalysed by 3-hydroxyacyl-thioester dehydratase, animal type: 119790336.
- P1,P4-Bis(5'-xanthosyl) tetraphosphate <=> XTP. P1,P4-Bis(5'-xanthosyl) tetraphosphate + H2O <=> XTP + Xanthosine 5'-phosphate (R02805, EC 3.6.1.17). Catalysed by bis(5'-nucleosidyl)-tetraphosphatase: nudt2.
- XTP <=> Xanthosine 5'-phosphate. XTP + H2O <=> Xanthosine 5'-phosphate + Diphosphate (R02720, EC 3.6.1.66). Catalysed by XTP/dITP diphosphohydrolase: itpa.
- 21-Deoxycortisol <=> Cortisol. 21-Deoxycortisol + [Reduced NADPH---hemoprotein reductase] + Oxygen <=> Cortisol + [Oxidized NADPH---hemoprotein reductase] + H2O (R02838, EC 1.14.14.16). Catalysed by steroid 21-monooxygenase: cyp21a2.
- 5-Hydroxyindoleacetaldehyde <=> Serotonin. Serotonin + H2O + Oxygen <=> 5-Hydroxyindoleacetaldehyde + Ammonia + Hydrogen peroxide (R02908, EC 1.4.3.4). Catalysed by monoamine oxidase: si:ch211-127i16.2, maoa.
- Pantetheine <=> Pantetheine 4'-phosphate. ATP + Pantetheine <=> ADP + Pantetheine 4'-phosphate (R02971, EC 2.7.1.33). Catalysed by type II pantothenate kinase: pank2, 119790235.
- Leukotriene B4 <=> Leukotriene A4. Leukotriene A4 + H2O <=> Leukotriene B4 (R03057, EC 3.3.2.6). Catalysed by leukotriene-A4 hydrolase: lta4h (119790589).
- Leukotriene A4 <=> 5(S)-HPETE. 5(S)-HPETE <=> Leukotriene A4 + H2O (R03058, EC 1.13.11.34). Catalysed by arachidonate 5-lipoxygenase: alox5a (119788547).
- 5(S)-HPETE <=> Arachidonate. Arachidonate + Oxygen <=> 5(S)-HPETE (R01595, EC 1.13.11.34). Catalysed by arachidonate 5-lipoxygenase: alox5a.
- 5(S)-HPETE <=> 5(S)-HETE. 2 Glutathione + 5(S)-HPETE <=> Glutathione disulfide + 5(S)-HETE + H2O (R07034, EC 1.11.1.12). Catalysed by phospholipid-hydroperoxide glutathione peroxidase: 119773700, gpx4a.
- Leukotriene C4 <=> Leukotriene A4. Leukotriene A4 + Glutathione <=> Leukotriene C4 (R03059, EC 4.4.1.20). Catalysed by leukotriene-C4 synthase: ltc4s (119784582).
- 3-Mercaptolactate <=> Mercaptopyruvate. 3-Mercaptolactate + NAD+ <=> Mercaptopyruvate + NADH + H+ (R03104, EC 1.1.1.27). Catalysed by L-lactate dehydrogenase: ldha, 119780688, ldhbb.
- 4-Trimethylammoniobutanal <=> 4-Trimethylammoniobutanoate. 4-Trimethylammoniobutanal + NAD+ + H2O <=> 4-Trimethylammoniobutanoate + NADH + H+ (R03283, EC 1.2.1.3, 1.2.1.47). Catalysed by aldehyde dehydrogenase (NAD+): aldh16a1, 119792163, aldh3a2b, 119796157, 119796160; aldehyde dehydrogenase family 9 member A1: aldh9a1b, aldh9a1a.1; aldehyde dehydrogenase family 7 member A1: aldh7a1.
- 4-Trimethylammoniobutanoate <=> Carnitine. 4-Trimethylammoniobutanoate + 2-Oxoglutarate + Oxygen <=> Carnitine + Succinate + CO2 (R02397, EC 1.14.11.1). Catalysed by gamma-butyrobetaine dioxygenase: bbox1 (119773581).
